One subsystem of KBase model GCF_000012845.1, a genome-scale metabolic model of Parabacteroides distasonis ATCC 8503: 18 reactions and 12 genes.
The model file names no subsystems; reactions are grouped by the subsystem or pathway that their identifiers have in BiGG, VMH, KEGG or MetaCyc, so a group may be only a fragment of its pathway.

1. phosphoenolpyruvate:D-arabinose-5-phosphate C-(1-carboxyvinyl)transferase (phosphate-hydrolysing, 2-carboxy-2-oxoethyl-forming), EC 2.5.1.55, 4.1.2.16
   H2O + Phosphoenolpyruvate + D-Arabinose5-phosphate → Phosphate + 3-Deoxy-D-manno-octulosonate8-phosphate  (cytosol)
   Genes: BDI_RS01425

2. 3-Deoxy-D-manno-octulosonate-8-phosphate 8-phosphohydrolase, EC 3.1.3.45
   H2O + 3-Deoxy-D-manno-octulosonate8-phosphate → Phosphate + KDO  (cytosol)
   Genes: BDI_RS00830

3. CTP:3-deoxy-D-manno-octulosonate cytidylyltransferase, EC 2.7.7.38
   CTP + KDO → PPi + H+ + CMP-KDO  (cytosol)
   Genes: BDI_RS13145 and BDI_RS02595

4. CMP-3-deoxy-D-manno-oct-2-ulosonate:(KDO)-lipid IVA 3-deoxy-D-manno-oct-2-ulosonate transferase, EC 2.4.99.13
   CMP-KDO + KDO-lipid IV(A) ⇌ CMP + H+ + kdo2-lipid iva  (cytosol)
   Genes: BDI_RS11430

5. Endotoxin Synthesis (lauroyl transferase), EC 2.3.1.-, 2.3.1.241
   kdo2-lipid iva + Dodecanoyl-ACP → Lauroyl-KDO2-lipid IV(A) + ACP  (cytosol)
   Genes: BDI_RS00225

6. Endotoxin Synthesis (myristoyl transferase), EC 2.3.1.-
   Lauroyl-KDO2-lipid IV(A) + Myristoyl-ACP → kdo2-lipid a + ACP  (cytosol)

7. CMP-3-deoxy-D-manno-oct-2-ulosonate:lipid IVA 3-deoxy-D-manno-oct-2-ulosonate transferase, EC 2.4.99.12
   CMP-KDO + Lipid IV(A) ⇌ CMP + H+ + KDO-lipid IV(A)  (cytosol)
   Genes: BDI_RS11430

8. (R)-3-Hydroxytetradecanoly-[acyl-carrier-protein]:UDP-N-acetyl-glucosamine 3-O-(3-hydroxytetradecanoyl)transferase, EC 2.3.1.129
   UDP-N-acetylglucosamine + H+ + HMA → UDP-3-O-(beta-hydroxymyristoyl)-N-acetylglucosamine + ACP  (cytosol)
   Genes: BDI_RS10540 and BDI_RS01915

9. UDP-3-O-[(3R)-3-hydroxymyristoyl]-N-acetylglucosamine amidohydrolase, EC 3.5.1.108
   H2O + UDP-3-O-(beta-hydroxymyristoyl)-N-acetylglucosamine → Acetate + UDP-3-O-(beta-hydroxymyristoyl)-D-glucosamine  (cytosol)

10. (3R)-3-hydroxymyristoyl-[acyl-carrier protein]:UDP-3-O-[(3R)-3-hydroxymyristoyl]-alpha-D-glucosamine N-acetyltransferase, EC 2.3.1.191
   UDP-3-O-(beta-hydroxymyristoyl)-D-glucosamine + HMA → UDP-2,3-bis(3-hydroxytetradecanoyl)glucosamine + ACP  (cytosol)
   Genes: BDI_RS10530

11. UDP-2,3-bis(3-hydroxytetradecanoyl)glucosamine:2,3-bis-(3-hydroxytetradecanoyl)-alpha-D-glucosaminyl-1-phosphate 2,3-bis(3-hydroxytetradecanoyl)-glucosaminyltransferase, EC 2.4.1.182
   UDP-2,3-bis(3-hydroxytetradecanoyl)glucosamine + Lipid X ⇌ UDP + Lipid A disaccharide  (cytosol)
   Genes: BDI_RS13170

12. ATP:2,3,2',3'-tetrakis(3-hydroxytetradecanoyl)-D-glucosaminyl-beta-D-1,6-glucosaminyl-alpha-phosphate 4-O'-phosphotransferase, EC 2.7.1.130
   ATP + Lipid A disaccharide ⇌ ADP + H+ + Lipid IV(A)  (cytosol)
   Genes: BDI_RS19755

13. UDP-2,3-bis[(3R)-3-hydroxymyristoyl]-alpha-D-glucosamine 2,3-bis[(3R)-3-hydroxymyristoyl]-beta-D-glucosaminyl 1-phosphate phosphohydrolase, EC 3.6.1.54
   H2O + UDP-2,3-bis(3-hydroxytetradecanoyl)glucosamine → 2 H+ + UMP + Lipid X  (cytosol)
   Genes: BDI_RS12945

14. D-glycero-beta-D-manno-heptose-7-phosphate aldose-ketose-isomerase, EC 5.3.1.28
   Sedoheptulose7-phosphate → D-Glycero-D-manno-heptose7-phosphate  (cytosol)

15. ATP:D-glycero-beta-D-manno-heptose 7-phosphate 1-phosphotransferase, EC 2.7.1.167
   ATP + D-Glycero-D-manno-heptose7-phosphate → ADP + H+ + D-Glycero-D-manno-heptose1-7-bisphosphate  (cytosol)

16. D-glycero-beta-D-manno-heptose 1,7-bisphosphate 7-phosphohydrolase, EC 3.1.3.82
   H2O + D-Glycero-D-manno-heptose1-7-bisphosphate → Phosphate + D-Glycero-D-manno-heptose1-phosphate  (cytosol)

17. ATP:D-glycero-beta-D-manno-heptose 1-phosphate adenylyltransferase, EC 2.7.7.70
   ATP + D-Glycero-D-manno-heptose1-phosphate → PPi + ADP-D-glycero-D-manno-heptose  (cytosol)

18. ADP-D-glycero-D-manno-heptose 6-epimerase, EC 5.1.3.20
   ADP-D-glycero-D-manno-heptose → ADP-L-glycero-D-manno-heptose  (cytosol)

Subsystem: Lipopolysaccharide biosynthesis